EMBL GEMs Helicobacter canis NCTC 12740: Glycine and Serine Metabolism
Organism: Helicobacter canis NCTC 12740
8 reactions and 10 genes.
The model file names no subsystems; reactions are grouped by the subsystem or pathway that their identifiers have in BiGG, VMH, KEGG or MetaCyc, so a group may be only a fragment of its pathway.

1. D-serine dehydrogenase (DSERDHr)
   NADP+ + D-Serine <=> 2-Aminomalonate semialdehyde + H+ + NADPH  (cytosol)
   Genes: WP_023929659.1

2. L-serine dehydrogenase (LSERDHr), EC 1.1.1.276
   NADP+ + L-Serine <=> 2-Aminomalonate semialdehyde + H+ + NADPH  (cytosol)
   Genes: WP_023929659.1 or WP_034578465.1

3. Phosphoglycerate dehydrogenase (PGCD), EC 1.1.1.95
   3-Phospho-D-glycerate + NAD+ => 3-Phosphohydroxypyruvate + H+ + NADH  (cytosol)
   Genes: WP_023929464.1 and WP_023930726.1

4. Phosphoserine transaminase (PSERT), EC 2.6.1.52
   3-Phosphohydroxypyruvate + L-Glutamate => 2-Oxoglutarate + O-Phospho-L-serine  (cytosol)
   Genes: WP_023929422.1

5. Phosphoserine phosphatase (L-serine) (PSP_L), EC 3.1.3.3
   H2O + O-Phospho-L-serine => Phosphate + L-Serine  (cytosol)
   Genes: WP_023928907.1 or WP_023929749.1

6. Glycine hydroxymethyltransferase, reversible (GHMT2r), EC 2.1.2.1
   L-Serine + 5,6,7,8-Tetrahydrofolate <=> Glycine + H2O + 5,10-Methylenetetrahydrofolate  (cytosol)
   Genes: WP_023929471.1

7. Glycine C-acetyltransferase (GLYAT), EC 2.3.1.37
   Acetyl-CoA + Glycine <=> L-2-Amino-3-oxobutanoate + CoA  (cytosol)

8. L-serine deaminase (SERD_L), EC 4.3.1.19
   L-Serine => Ammonium + Pyruvate  (cytosol)
   Genes: WP_023929936.1 or WP_034578220.1